One subsystem of BiGGr 562_28435, a genome-scale metabolic model of Escherichia coli (genome 562.28435): 15 reactions and 19 genes.

1. Murein polymerizing transglycosylase
   2 undecaprenyldiphospho-N-acetyl-(N-acetylglucosaminyl)muramoyl-L-alanyl-D-gamma-glutamyl-meso-2,6-diaminopimeloyl-D-alanyl-D-alanine(4-) [cytosol] → Two linked disacharide pentapeptide murein units (uncrosslinked, middle of chain) [periplasm] + 2 hydron [cytosol] + 2 ditrans,polycis-undecaprenyl diphosphate(3-) [cytosol]
   Genes: (DFLGBDMJ_00594 and DFLGBDMJ_01591 and DFLGBDMJ_02863) or (DFLGBDMJ_02679 and DFLGBDMJ_00594 and DFLGBDMJ_01591) or (DFLGBDMJ_03600 and DFLGBDMJ_00594 and DFLGBDMJ_01591) or (DFLGBDMJ_01532 and DFLGBDMJ_00594 and DFLGBDMJ_01591)

2. Murein polymerizing transglycosylase 2 (three linked units)
   Two linked disacharide pentapeptide murein units (uncrosslinked, middle of chain) [periplasm] + undecaprenyldiphospho-N-acetyl-(N-acetylglucosaminyl)muramoyl-L-alanyl-D-gamma-glutamyl-meso-2,6-diaminopimeloyl-D-alanyl-D-alanine(4-) [cytosol] → Three linked disacharide pentapeptide murein units (uncrosslinked, middle of chain) [periplasm] + hydron [cytosol] + ditrans,polycis-undecaprenyl diphosphate(3-) [cytosol]
   Genes: (DFLGBDMJ_01532 and DFLGBDMJ_00594 and DFLGBDMJ_01591) or (DFLGBDMJ_00594 and DFLGBDMJ_01591 and DFLGBDMJ_02863) or (DFLGBDMJ_02679 and DFLGBDMJ_00594 and DFLGBDMJ_01591) or (DFLGBDMJ_03600 and DFLGBDMJ_00594 and DFLGBDMJ_01591)

3. Murein crosslinking transpeptidase 1A:(A2pm->D-ala) (periplasm)
   Three linked disacharide pentapeptide murein units (uncrosslinked, middle of chain) → Three disacharide linked murein units (pentapeptide crosslinked tetrapeptide (A2pm->D-ala) tetrapeptide corsslinked tetrapeptide (A2pm->D-ala)) (middle of chain) + 2 D-alanine  (periplasm)
   Genes: (DFLGBDMJ_01065 and DFLGBDMJ_01596 and DFLGBDMJ_02679) or (DFLGBDMJ_01065 and DFLGBDMJ_01596 and DFLGBDMJ_01532)

4. Murein D,D-carboxypeptidase (murein5px4px4p) (periplasm)
   Three disacharide linked murein units (pentapeptide crosslinked tetrapeptide (A2pm->D-ala) tetrapeptide corsslinked tetrapeptide (A2pm->D-ala)) (middle of chain) + H2O → Three disacharide linked murein units (tetrapeptide crosslinked tetrapeptide (A2pm->D-ala) & tetrapeptide corsslinked tetrapeptide (A2pm->D-ala)) (middle of chain) + D-alanine  (periplasm)
   Genes: DFLGBDMJ_01068 or DFLGBDMJ_02890 or DFLGBDMJ_00819 or DFLGBDMJ_04090 or DFLGBDMJ_03685 or DFLGBDMJ_01301

5. Murein crosslinking transpeptidase 1A:(A2pm->D-ala) (periplasm)
   Two linked disacharide pentapeptide murein units (uncrosslinked, middle of chain) → Two disacharide linked murein units, pentapeptide crosslinked tetrapeptide (A2pm->D-ala) (middle of chain) + D-alanine  (periplasm)
   Genes: (DFLGBDMJ_01065 and DFLGBDMJ_01596 and DFLGBDMJ_02679) or (DFLGBDMJ_01065 and DFLGBDMJ_01596 and DFLGBDMJ_01532)

6. Murein D,D-carboxypeptidase (murein5px4p) (periplasm)
   Two disacharide linked murein units, pentapeptide crosslinked tetrapeptide (A2pm->D-ala) (middle of chain) + H2O → Two disacharide linked murein units, tetrapeptide corsslinked tetrapeptide (A2pm->D-ala) (middle of chain) + D-alanine  (periplasm)
   Genes: DFLGBDMJ_01068 or DFLGBDMJ_02890 or DFLGBDMJ_00819 or DFLGBDMJ_04090 or DFLGBDMJ_01301 or DFLGBDMJ_03685

7. Murein L,D-carboxypeptidase (murein5px4p) (periplasm)
   Two disacharide linked murein units, pentapeptide crosslinked tetrapeptide (A2pm->D-ala) (middle of chain) + H2O → Two disacharide linked murein units, tripeptide crosslinked tetrapeptide (A2pm->D-ala) (middle of chain) + D-alanyl-D-alanine zwitterion  (periplasm)
   Genes: DFLGBDMJ_00733 or DFLGBDMJ_04097 or DFLGBDMJ_00551 or DFLGBDMJ_04434 or DFLGBDMJ_00843

8. Murein crosslinking transpeptidase 1B:(A2pm->A2pm) (periplasm)
   Two linked disacharide pentapeptide murein units (uncrosslinked, middle of chain) → Two disacharide linked murein units, pentapeptide corsslinked tripeptide (A2pm->A2pm) (middle of chain) + D-alanyl-D-alanine zwitterion  (periplasm)
   Genes: DFLGBDMJ_04434 or DFLGBDMJ_00733

9. Murein L,D-carboxypeptidase (murein5px3p) (periplasm)
   Two disacharide linked murein units, pentapeptide corsslinked tripeptide (A2pm->A2pm) (middle of chain) + H2O → Two disacharide linked murein units, tripeptide crosslinked tripeptide (A2pm->A2pm) (middle of chain) + D-alanyl-D-alanine zwitterion  (periplasm)
   Genes: DFLGBDMJ_00733 or DFLGBDMJ_04097 or DFLGBDMJ_00551 or DFLGBDMJ_04434 or DFLGBDMJ_00843

10. Murein D,D-carboxypeptidase (murein5p5p) (periplasm)
   Two linked disacharide pentapeptide murein units (uncrosslinked, middle of chain) + H2O → Two linked disacharide pentapeptide and tetrapeptide murein units (uncrosslinked, middle of chain) + D-alanine  (periplasm)
   Genes: DFLGBDMJ_01068 or DFLGBDMJ_02890 or DFLGBDMJ_00819 or DFLGBDMJ_04090 or DFLGBDMJ_03685 or DFLGBDMJ_01301

11. Murein D,D-carboxypeptidase (murein5p4p) (periplasm)
   Two linked disacharide pentapeptide and tetrapeptide murein units (uncrosslinked, middle of chain) + H2O → Two linked disacharide tetrapeptide murein units (uncrosslinked, middle of chain) + D-alanine  (periplasm)
   Genes: DFLGBDMJ_01068 or DFLGBDMJ_02890 or DFLGBDMJ_00819 or DFLGBDMJ_04090 or DFLGBDMJ_03685 or DFLGBDMJ_01301

12. Murein L,D-carboxypeptidase (murein4p4p) (periplasm)
   Two linked disacharide tetrapeptide murein units (uncrosslinked, middle of chain) + H2O → Two linked disacharide tetrapeptide and tripeptide murein units (uncrosslinked, middle of chain) + D-alanine  (periplasm)
   Genes: DFLGBDMJ_00733 or DFLGBDMJ_04097 or DFLGBDMJ_00551 or DFLGBDMJ_04434 or DFLGBDMJ_00843

13. Murein L,D-carboxypeptidase (murein4p3p) (periplasm)
   Two linked disacharide tetrapeptide and tripeptide murein units (uncrosslinked, middle of chain) + H2O → Two linked disacharide tripeptide murein units (uncrosslinked, middle of chain) + D-alanine  (periplasm)
   Genes: DFLGBDMJ_00551 or DFLGBDMJ_00843 or DFLGBDMJ_04097 or DFLGBDMJ_04434 or DFLGBDMJ_00733

14. Murein L,D-carboxypeptidase (murein5p5p) (periplasm)
   Two linked disacharide pentapeptide murein units (uncrosslinked, middle of chain) + H2O → Two linked disacharide pentapeptide and tripeptide murein units (uncrosslinked, middle of chain) + D-alanyl-D-alanine zwitterion  (periplasm)
   Genes: DFLGBDMJ_00551 or DFLGBDMJ_04434 or DFLGBDMJ_00843 or DFLGBDMJ_00733 or DFLGBDMJ_04097

15. Murein D,D-carboxypeptidase (murein5p3p) (periplasm)
   Two linked disacharide pentapeptide and tripeptide murein units (uncrosslinked, middle of chain) + H2O → Two linked disacharide tetrapeptide and tripeptide murein units (uncrosslinked, middle of chain) + D-alanine  (periplasm)
   Genes: DFLGBDMJ_01068 or DFLGBDMJ_02890 or DFLGBDMJ_00819 or DFLGBDMJ_04090 or DFLGBDMJ_03685 or DFLGBDMJ_01301

Subsystem: Murein Biosynthesis